One subsystem of 1841868.3 (emmamglass/ProbioticsAndWomensHealth), a genome-scale metabolic model of Provencibacterium massiliense: 3 reactions and 7 genes.
The model file names no subsystems; reactions are grouped by the subsystem or pathway that their identifiers have in BiGG, VMH, KEGG or MetaCyc, so a group may be only a fragment of its pathway.
Gene identifiers with a prefix, such as ccel:CCDG5_1611, appear to be sequence matches in KEGG and can belong to other species.

1. primary_alcohol:NAD+ oxidoreductase, EC 1.1.1.1, 1.1.1.71
   1-Alcohol + NAD <=> RCHO + NADH + H+  (cytosol)
   Genes: ccel:CCDG5_1611 or acac:EYQ97_13520 or tpt:Tpet_0007 or bfr:BF1290

2. Aldehyde:NAD+ oxidoreductase, EC 1.2.1.3, 1.2.1.5
   H2O + NAD + RCHO <=> Fatty acid + NADH + 2 H+  (cytosol)
   Genes: cazo:G3A45_08030

3. Probable Enoyl-Coa Hydratase/Isomerase, EC 4.2.1.-, 4.2.1.17, 4.2.1.55
   Crotonyl-CoA + H2O <=> (S)-3-Hydroxybutyryl-CoA  (cytosol)
   Genes: pir:VN12_13235 or dex:HWD60_13890

Genes: ccel:CCDG5_1611, acac:EYQ97_13520, tpt:Tpet_0007, bfr:BF1290, pir:VN12_13235, dex:HWD60_13890, cazo:G3A45_08030

Subsystem: Fatty Acid Degradation